One subsystem of EMBL GEMs Fusobacterium nucleatum subsp nucleatum ATCC 25586, a genome-scale metabolic model of Fusobacterium nucleatum subsp nucleatum ATCC 25586: 5 reactions and 6 genes.
The model file names no subsystems; reactions are grouped by the subsystem or pathway that their identifiers have in BiGG, VMH, KEGG or MetaCyc, so a group may be only a fragment of its pathway.

1. Histidase r, EC 4.3.1.3
   L-Histidine => Ammonium + Urocanate  (cytosol)
   Genes: NP_604300.1

2. Urocanase, EC 4.2.1.49
   H2O + Urocanate => 4-Imidazolone-5-propanoate  (cytosol)
   Genes: NP_603689.1 or NP_604295.1

3. Imidazolonepropionase, EC 3.5.2.7
   H2O + 4-Imidazolone-5-propanoate => H+ + N-Formimidoyl-L-glutamate  (cytosol)
   Genes: NP_603637.1

4. Formimidoylglutamase, EC 3.5.3.8
   H+ + H2O + N-Formimidoyl-L-glutamate => L-Glutamate + Formamide  (cytosol)
   Genes: NP_603559.1

5. Phosphoribosylpyrophosphate synthetase, EC 2.7.6.1
   ATP + Alpha-D-Ribose 5-phosphate <=> AMP + H+ + 5-Phospho-alpha-D-ribose 1-diphosphate  (cytosol)
   Genes: NP_602783.1

Subsystem: Histidine metabolism